OtherAsp_10_50_loc (panAsp-GEM): Nitrogen metabolism
Organism: Aspergillus
4 reactions and 3 genes.

reaction | equation | compartment | EC | gene rule | PMID
ethylnitronate:oxygen 2-oxidoreductase (nitrite-forming) | Oxygen + Reduced FMN + Ethylnitronate => H2O + FMN + Acetaldehyde + Nitrite | cytoplasm | 1.13.12.16 | cluster_11936 | -
carbamate hydro-lyase | Carbamate <=> CO2 + Ammonia | cytoplasm | 3.5.1.110, 4.2.1.104 | - | -
ethylnitronate:oxygen 2-oxidoreductase (nitrite-forming) | Oxygen + Reduced FMN + Ethylnitronate => H2O + FMN + Acetaldehyde + Nitrite | peroxisome | 1.13.12.16 | cluster_11995 | -
Formamide amidohydrolase | H2O + Formamide <=> Ammonia + Formate | peroxisome | 3.5.1.49 | cluster_5807 | -